Burkholderia.gladioli_1_model (LanCong07/maize): Alternate Carbon Metabolism
Organism: Burkholderia gladioli
30 reactions and 10 genes.
The model file names no subsystems; reactions are grouped by the subsystem or pathway that their identifiers have in BiGG, VMH, KEGG or MetaCyc, so a group may be only a fragment of its pathway.

1. Acetyl-CoA:acetoacetyl-CoA transferase (ACACCT), EC 2.8.3.8, 2.8.3.9
   Acetoacetate + Acetyl-CoA → Acetoacetyl-CoA + Acetate  (cytosol)

2. Alcohol dehydrogenase (glycerol) (ALCD19), EC 1.1.1.21, 1.1.1.72
   D-Glyceraldehyde + H+ + Nicotinamide adenine dinucleotide - reduced ⇌ Glycerol + Nicotinamide adenine dinucleotide  (cytosol)
   Genes: bin1_fa_70

3. Aldehyde dehydrogenase (phenylacetaldehyde, NAD) (ALDD19xr), EC 1.2.1.39, 1.2.1.5
   H2O + Nicotinamide adenine dinucleotide + Phenylacetaldehyde ⇌ 2 H+ + Nicotinamide adenine dinucleotide - reduced + Phenylacetic acid  (cytosol)
   Genes: bin1_fa_70

4. Phenylacetate-CoA ligase (PACCOAL), EC 6.2.1.30
   ATP + Coenzyme A + Phenylacetic acid → AMP + Phenylacetyl-CoA + Diphosphate  (cytosol)
   Genes: bin1_fa_75

5. Phenylacetyl-CoA thioesterase (PACOAT)
   H2O + Phenylacetyl-CoA → Coenzyme A + H+ + Phenylacetic acid  (cytosol)

6. Aldehyde dehydrogenase (acetaldehyde, NAD) (ALDD2x), EC 1.2.1.3, 1.2.1.5
   Acetaldehyde + H2O + Nicotinamide adenine dinucleotide → Acetate + 2 H+ + Nicotinamide adenine dinucleotide - reduced  (cytosol)
   Genes: bin1_fa_70

7. Aldehyde dehydrogenase (acetaldehyde, NADP) (ALDD2y), EC 1.2.1.-, 1.2.1.4, 1.2.1.5
   Acetaldehyde + H2O + Nicotinamide adenine dinucleotide phosphate → Acetate + 2 H+ + Nicotinamide adenine dinucleotide phosphate - reduced  (cytosol)
   Genes: bin1_fa_70

8. Aldehyde dehydrogenase (propanal, NADP) (ALDD3y)
   H2O + Nicotinamide adenine dinucleotide phosphate + Propanal → 2 H+ + Nicotinamide adenine dinucleotide phosphate - reduced + Propionate (n-C3:0)  (cytosol)
   Genes: bin1_fa_70

9. Altronate hydrolase (ALTRH), EC 4.2.1.7
   D-Altronate → 2-Dehydro-3-deoxy-D-gluconate + H2O  (cytosol)
   Genes: bin1_fa_27

10. 2-dehydro-3-deoxygluconokinase (DDGLK), EC 2.7.1.178, 2.7.1.45
   2-Dehydro-3-deoxy-D-gluconate + ATP → 2-Dehydro-3-deoxy-D-gluconate 6-phosphate + ADP + H+  (cytosol)

11. Acetyl-CoA:butyrate-CoA transferase (BUTCT), EC 2.8.3.8
   Acetyl-CoA + Butyrate (n-C4:0) → Acetate + Butanoyl-CoA  (cytosol)

12. Glycerol-3-phosphate dehydrogenase (NADP) (G3PD2), EC 1.1.1.94
   Glycerol 3-phosphate + Nicotinamide adenine dinucleotide phosphate ⇌ Dihydroxyacetone phosphate + H+ + Nicotinamide adenine dinucleotide phosphate - reduced  (cytosol)

13. Glycerol-3-phosphatase (G3PT), EC 3.1.3.2, 3.1.3.21
   Glycerol 3-phosphate + H2O → Glycerol + Phosphate  (cytosol)

14. Galactarate dehydratase (GALCTD), EC 4.2.1.42
   D-Galactarate → 5-Dehydro-4-deoxy-D-glucarate + H2O  (cytosol)
   Genes: bin1_fa_1

15. Glycine transaminase (GLYTA), EC 2.6.1.4, 2.6.1.44
   L-Glutamate + Glyoxylate → 2-Oxoglutarate + Glycine  (cytosol)

16. Acetyl-CoA:hexanoate-CoA transferase (HXCT), EC 2.8.3.8
   Acetyl-CoA + Hexanoate (n-C6:0) → Acetate + Hexanoyl-CoA (n-C6:0CoA)  (cytosol)

17. Lactaldehyde dehydrogenase (LCADi), EC 1.2.1.22
   H2O + L-Lactaldehyde + Nicotinamide adenine dinucleotide → 2 H+ + L-Lactate + Nicotinamide adenine dinucleotide - reduced  (cytosol)
   Genes: bin1_fa_70

18. Lacaldehyde reductase (S-propane-1,2-diol forming) (LCARS), EC 1.1.1.77
   H+ + L-Lactaldehyde + Nicotinamide adenine dinucleotide - reduced ⇌ (S)-Propane-1,2-diol + Nicotinamide adenine dinucleotide  (cytosol)

19. 2-methylcitrate dehydratase (MCITD), EC 4.2.1.79
   2-Methylcitrate → Cis-2-Methylaconitate + H2O  (cytosol)

20. 2-methylisocitrate dehydratase (MICITDr), EC 4.2.1.99
   Cis-2-Methylaconitate + H2O ⇌ Methylisocitrate  (cytosol)
   Genes: bin1_fa_55 or bin1_fa_6

21. Maltooligosyltrehalose synthase (maltotetraose) (MOTS1)
   Maltotetraose → Maltosyltrehalose  (cytosol)

22. Maltooligosyltrehalose trehalohydrolase (maltosyltrehalose) (MOTH1)
   H2O + Maltosyltrehalose → Maltose + Trehalose  (cytosol)

23. Maltose trehalose isomerase (MTI), EC 5.4.99.16
   Trehalose ⇌ Maltose  (cytosol)
   Genes: bin1_fa_71

24. Propanoyl-CoA:NADP+ 2-oxidoreductase (PCNO), EC 1.3.1.-, 1.3.1.84
   Nicotinamide adenine dinucleotide phosphate + Propanoyl-CoA ⇌ H+ + Nicotinamide adenine dinucleotide phosphate - reduced + Propenoyl-CoA  (cytosol)

25. Phytase (periplasm) (PHYTSpp)
   6 H2O + Myo-Inositol hexakisphosphate → Myo-Inositol + 6 Phosphate  (periplasm)

26. Propanoyl-CoA: succinate CoA-transferase (PPCSCT), EC 2.8.3.1
   Propanoyl-CoA + Succinate → Propionate (n-C3:0) + Succinyl-CoA  (cytosol)
   Genes: bin1_fa_49

27. Phosphate acetyltransferase (PTA2), EC 2.3.1.222, 2.3.1.8
   Phosphate + Propanoyl-CoA → Coenzyme A + Propanoyl phosphate  (cytosol)
   Genes: bin1_fa_45

28. Tagaturonate reductase (TAGURr), EC 1.1.1.58
   D-Altronate + Nicotinamide adenine dinucleotide ⇌ H+ + Nicotinamide adenine dinucleotide - reduced + D-Tagaturonate  (cytosol)

29. Alpha,alpha-trehalase (periplasm) (TREHpp), EC 3.2.1.28
   H2O + Trehalose → 2 D-Glucose  (periplasm)

30. Acyl-CoA dehydrogenase (pentanoyl-CoA) (VCOAD)
   Flavin adenine dinucleotide oxidized + Pentanoyl-CoA ⇌ Flavin adenine dinucleotide reduced + Pent-2-enoyl-CoA  (cytosol)
   Genes: bin1_fa_18